SRR9206046.asm1 (Gibbons-Lab/2021_microbiome_course_data): Alginate biosynthesis
Organism: an organism or community that the file does not name
4 reactions and 2 genes.
The model file names no subsystems; reactions are grouped by the subsystem or pathway that their identifiers have in BiGG, VMH, KEGG or MetaCyc, so a group may be only a fragment of its pathway.

- GDP-D-mannose + H2O + 2 NAD+ → GDP D mannuronate + 3 H+ + 2 NADH in the cytosol. GDP mannose 6 dehydrogenase, encoded by k141_60_50.
- 5 GDP D mannuronate [cytosol] + H2O [cytosol] → 5 GDP [cytosol] + 5 H+ [periplasm] + Prealginate KT2440 beta 1 4 linked copolymers of beta D mannuronic acid 5 units [periplasm]. Prealginate biosynthesis from KT2440, no gene assigned.
- 5 Acetyl-CoA [cytosol] + Prealginate KT2440 beta 1 4 linked copolymers of beta D mannuronic acid 5 units [periplasm] → Alginate 5 units of D mannuronate completelly acetylated [periplasm] + 5 CoA [cytosol]. O Acetylation of Alginate  5 units   acetyl coa dependent, encoded by k141_54_162.
- Alginate 5 units of D mannuronate completelly acetylated [periplasm] → Alginate 5 units of D mannuronate completelly acetylated [extracellular space]. Alginate secretion  AlgE dependent, no gene assigned.

Genes: k141_54_162, k141_60_50